Polyketide sugar unit biosynthesis in Syntrophus aciditrophicus (strain SB)
Subsystem of Path2Models BMID000000140241, a genome-scale metabolic model of Syntrophus aciditrophicus (strain SB). It holds 4 reactions and 12 genes.
The model assigns no subsystems; reactions are grouped by the KEGG pathway of their KEGG reaction, so a group may be only a fragment of its pathway. Arrows are two-way because the pipeline did not curate directions.

1. dTDP-6-deoxy-L-talose:NADP+ 4-oxidoreductase, EC 1.1.1.133, 1.1.1.134
   H(+) + dTDP-4-dehydro-6-deoxy-L-mannose(2-) + NADPH ⇌ NADP(+) + dTDP-6-deoxy-beta-L-mannose  (intracellular)
   Genes: SYN_01394 or MetaCyc_GHXT_2002_MONOMER
   KEGG R02776, R02777

2. dTDP-4-dehydro-6-deoxy-D-glucose 3,5-epimerase, EC 5.1.3.13
   dTDP-4-dehydro-6-deoxy-L-mannose(2-) ⇌ dTDP-4-dehydro-6-deoxy-alpha-D-glucose  (intracellular)
   Genes: SYN_00576 or SYN_02650 or MetaCyc_GHXT_2390_MONOMER
   KEGG R06514

3. dTDPglucose 4,6-hydro-lyase, EC 4.2.1.46
   H2O + dTDP-4-dehydro-6-deoxy-alpha-D-glucose ⇌ dTDP-alpha-D-glucose  (intracellular)
   Genes: SYN_00531 or SYN_01130 or SYN_02866 or MetaCyc_GHXT_407_MONOMER or MetaCyc_GHXT_1333_MONOMER
   KEGG R06513

4. dTTP:alpha-D-glucose-1-phosphate thymidylyltransferase, EC 2.7.7.24, 2.7.7.33
   H(+) + diphosphate(3-) + dTDP-alpha-D-glucose ⇌ H(+) + dTTP(3-) + alpha-D-glucose 1-phosphate(2-)  (intracellular)
   Genes: SYN_02647 or MetaCyc_GHXT_2683_MONOMER
   KEGG R02328